guanine and guanosine salvage in an organism or community that the file does not name
Subsystem of B_longum_NCC2705 (cumbof/muODE), a genome-scale metabolic model of an organism or community that the file does not name. It holds 3 reactions and 2 genes.

- PRPP + Adenine => H+ + AMP + PPi in the cytosol. AMP:diphosphate phospho-D-ribosyltransferase (EC 2.4.2.7), encoded by NC_004307_2_416. KEGG R00190; MetaNetX MNXR95482.
- PRPP + Guanine => H+ + PPi + GMP in the cytosol. GMP:diphosphate 5-phospho-alpha-D-ribosyltransferase (EC 2.4.2.22), encoded by NC_004307_2_416. KEGG R01229; MetaNetX MNXR100409.
- PRPP + XAN => H+ + PPi + XMP in the cytosol. XMP:pyrophosphate phosphoribosyltransferase (EC 2.4.2.22), encoded by NC_004307_2_579. KEGG R02142; MetaNetX MNXR105243.